# Metabolic pathways - Paenarthrobacter sp. NyZ202 (part 3 of 3)
KEGG pathway pany01100
Organism: Paenarthrobacter sp. NyZ202 (Prokaryotes > Bacteria > Actinomycetota > Paenarthrobacter)
The steps and any description are KEGG's general ones. This genome's genes are matched to them by orthology.
Only part of this genome's gene assignments is listed here.

## Further reactions
* Hexadecanoic acid <=> Palmitoyl-CoA. ATP + Hexadecanoic acid + CoA <=> AMP + Palmitoyl-CoA + Diphosphate (R01280, EC 6.2.1.3). Catalysed by long-chain-fatty-acid---CoA ligase: ACPFL9_08335.
* D-Ribose 5-phosphate + D-Glyceraldehyde 3-phosphate + L-Glutamine <=> Pyridoxal phosphate. D-Ribose 5-phosphate + D-Glyceraldehyde 3-phosphate + L-Glutamine <=> Pyridoxal phosphate + L-Glutamate + 3 H2O + Orthophosphate (R10089, EC 4.3.3.6). Catalysed by pyridoxal 5'-phosphate synthase pdxS subunit: pdxS (ACPFL9_02475), pdxS (ACPFL9_11895); pyridoxal 5'-phosphate synthase pdxT subunit: pdxT (ACPFL9_11875).
* 2-Oxoadipate <=> Glutaryl-CoA. 2-Oxoadipate + CoA + NAD+ <=> Glutaryl-CoA + CO2 + NADH + H+ (R01933, EC 1.2.1.-). Catalysed by dihydrolipoyl dehydrogenase: lpdA.
* 6-Deoxy-6-sulfo-D-fructose 1-phosphate <=> (2S)-3-Sulfolactaldehyde. 6-Deoxy-6-sulfo-D-fructose 1-phosphate <=> Glycerone phosphate + (2S)-3-Sulfolactaldehyde (R10760, EC 4.1.2.57). Catalysed by sulfofructosephosphate aldolase: ACPFL9_04305.
* Malonyl-[acyl-carrier protein] + Hexadecanoyl-[acp] <=> 3-Oxostearoyl-[acp]. Hexadecanoyl-[acp] + Malonyl-[acyl-carrier protein] <=> 3-Oxostearoyl-[acp] + Acyl-carrier protein + CO2 (R07762, EC 2.3.1.179). Catalysed by 3-oxoacyl-[acyl-carrier-protein] synthase II: ACPFL9_12485.
* Retinol <=> Retinal. Retinol + NAD+ <=> Retinal + NADH + H+ (R02124, EC 1.1.1.1). Catalysed by alcohol dehydrogenase, propanol-preferring: adhP (ACPFL9_15600).
* Acetoacetyl-CoA <=> Acetoacetate. Succinyl-CoA + Acetoacetate <=> Succinate + Acetoacetyl-CoA (R00410, EC 2.8.3.5). Catalysed by 3-oxoacid CoA-transferase subunit B: ACPFL9_02375.
* Acetoacetyl-CoA <=> (S)-3-Hydroxybutanoyl-CoA. (S)-3-Hydroxybutanoyl-CoA + NADP+ <=> Acetoacetyl-CoA + NADPH + H+ (R01976, EC 1.1.1.157). Catalysed by 3-hydroxybutyryl-CoA dehydrogenase: ACPFL9_16195.
* 3-Oxopropanoate <=> beta-Alanine. L-Alanine + 3-Oxopropanoate <=> Pyruvate + beta-Alanine (R00907, EC 2.6.1.18). Catalysed by beta-alanine--pyruvate transaminase: mpaD (ACPFL9_17420).
* 3-Oxopropanoate <=> beta-Alanine. beta-Alanine + 2-Oxoglutarate <=> 3-Oxopropanoate + L-Glutamate (R00908, EC 2.6.1.19). Catalysed by 4-aminobutyrate aminotransferase / (S)-3-amino-2-methylpropionate transaminase / 5-aminovalerate transaminase: gabT.
* L-Glutamate <=> L-Glutamine. L-Glutamine + H2O <=> L-Glutamate + Ammonia (R00256, EC 3.5.1.2, 6.3.5.5). Catalysed by glutaminase: ACPFL9_15670; carbamoyl-phosphate synthase large subunit: carB; carbamoyl-phosphate synthase small subunit: carA; phosphoribosylformylglycinamidine synthase subunit PurQ / glutaminase: purQ.
* L-Glutamate <=> D-Glutamate (R00260, EC 5.1.1.3). Catalysed by glutamate racemase: murI (ACPFL9_13145).
* 2-Oxoglutarate <=> L-Glutamate. 2 L-Glutamate + NADP+ <=> L-Glutamine + 2-Oxoglutarate + NADPH + H+ (R00114, EC 1.4.1.13). Catalysed by glutamate synthase (NADPH) large chain: gltB; glutamate synthase (NADPH) small chain: ACPFL9_09085.
* 2-Oxoglutarate <=> L-Glutamate. L-Glutamate + NAD+ + H2O <=> 2-Oxoglutarate + Ammonia + NADH + H+ (R00243, EC 1.4.1.2). Catalysed by glutamate dehydrogenase: ACPFL9_02170, ACPFL9_13715.
* Glyoxylate <=> 2-Hydroxy-3-oxopropanoate. 2 Glyoxylate <=> 2-Hydroxy-3-oxopropanoate + CO2 (R00013, EC 4.1.1.47). Catalysed by tartronate-semialdehyde synthase: gcl (ACPFL9_17555).
* (4R)-4-Hydroxy-2-oxoglutarate <=> L-erythro-4-Hydroxyglutamate. L-erythro-4-Hydroxyglutamate + 2-Oxoglutarate <=> (4R)-4-Hydroxy-2-oxoglutarate + L-Glutamate (R05052, EC 2.6.1.1). Catalysed by aspartate aminotransferase: ACPFL9_15145, ACPFL9_19720.
* Glyoxylate <=> Glycolate. Glycolate + Acceptor <=> Glyoxylate + Reduced acceptor (R00476, EC 1.1.99.14). Catalysed by glycolate dehydrogenase FAD-linked subunit: ACPFL9_00200, ACPFL9_04535.
* Pyruvate <=> (S)-Lactate. (S)-Lactate + 2 Ferricytochrome c <=> Pyruvate + 2 Ferrocytochrome c + 2 H+ (R00196, EC 1.1.2.3). Catalysed by L-lactate dehydrogenase (cytochrome): ACPFL9_16500.
* Pyruvate <=> Acetyl-CoA. Pyruvate + CoA + NAD+ <=> Acetyl-CoA + CO2 + NADH + H+ (R00209, EC 1.2.1.104). Catalysed by pyruvate dehydrogenase E1 component: aceE (ACPFL9_12460), aceE (ACPFL9_16820); dihydrolipoyl dehydrogenase: lpdA; pyruvate dehydrogenase E2 component (dihydrolipoyllysine-residue acetyltransferase): sucB (ACPFL9_08630).
* L-Cysteate <=> 3-Sulfopyruvate. L-Cysteate + 2-Oxoglutarate <=> 3-Sulfopyruvate + L-Glutamate (R02433, EC 2.6.1.1). Catalysed by aspartate aminotransferase: ACPFL9_15145, ACPFL9_19720.
* L-Cysteine <=> D-Cysteine (R00903, EC 5.1.1.10). Catalysed by amino-acid racemase: alr.
* 3-Sulfinylpyruvate <=> 3-Sulfino-L-alanine. 3-Sulfino-L-alanine + 2-Oxoglutarate <=> 3-Sulfinylpyruvate + L-Glutamate (R02619, EC 2.6.1.1). Catalysed by aspartate aminotransferase: ACPFL9_15145, ACPFL9_19720.
* Mercaptopyruvate <=> L-Cysteine. L-Cysteine + 2-Oxoglutarate <=> Mercaptopyruvate + Glutamate (R00896, EC 2.6.1.1). Catalysed by aspartate aminotransferase: ACPFL9_15145, ACPFL9_19720.
* Phosphoenolpyruvate <=> Pyruvate. Nucleoside triphosphate + Pyruvate <=> NDP + Phosphoenolpyruvate (R02320, EC 2.7.1.40). Catalysed by pyruvate kinase: pyk.
* 2-Oxoglutarate <=> Succinyl-CoA. 2-Oxoglutarate + CoA + NAD+ <=> Succinyl-CoA + CO2 + NADH + H+ (R08549, EC 1.2.1.105). Catalysed by dihydrolipoyl dehydrogenase: lpdA; multifunctional 2-oxoglutarate metabolism enzyme: ACPFL9_13470.
* D-Glutamate <=> D-Glutamine. D-Glutamine + H2O <=> D-Glutamate + Ammonia (R01579, EC 3.5.1.2). Catalysed by glutaminase: ACPFL9_15670; phosphoribosylformylglycinamidine synthase subunit PurQ / glutaminase: purQ.
* L-Glutamine <=> D-Glutamine (R00579, EC 5.1.1.10). Catalysed by amino-acid racemase: alr.
* (S)-3-Hydroxyisobutyrate <=> (S)-Methylmalonate semialdehyde. (S)-3-Hydroxyisobutyrate + NAD+ <=> (S)-Methylmalonate semialdehyde + NADH + H+ (R05066, EC 1.1.1.31). Catalysed by 3-hydroxyisobutyrate dehydrogenase: mmsB (ACPFL9_02545).
* (S)-Methylmalonate semialdehyde <=> L-3-Aminoisobutanoate. L-Alanine + (S)-Methylmalonate semialdehyde <=> Pyruvate + L-3-Aminoisobutanoate (R04187, EC 2.6.1.18). Catalysed by beta-alanine--pyruvate transaminase: mpaD.
* (S)-Methylmalonate semialdehyde <=> L-3-Aminoisobutanoate. L-3-Aminoisobutanoate + 2-Oxoglutarate <=> (S)-Methylmalonate semialdehyde + L-Glutamate (R04188, EC 2.6.1.22). Catalysed by 4-aminobutyrate aminotransferase / (S)-3-amino-2-methylpropionate transaminase / 5-aminovalerate transaminase: gabT.
* Itaconate <=> Itaconyl-CoA. ATP + Itaconate + CoA <=> ADP + Orthophosphate + Itaconyl-CoA (R02404, EC 6.2.1.5). Catalysed by succinyl-CoA synthetase alpha subunit: sucD; succinyl-CoA synthetase beta subunit: sucC.
* 2-Deoxy-5-keto-D-gluconic acid 6-phosphate <=> 2-Deoxy-5-keto-D-gluconic acid. 2-Deoxy-5-keto-D-gluconic acid + ATP <=> 2-Deoxy-5-keto-D-gluconic acid 6-phosphate + ADP (R05661, EC 2.7.1.92). Catalysed by 5-dehydro-2-deoxygluconokinase: iolC (ACPFL9_05225).
* D-Ribulose 5-phosphate <=> D-Ribulose. ATP + D-Ribulose <=> ADP + D-Ribulose 5-phosphate (R01526, EC 2.7.1.16). Catalysed by L-ribulokinase: araB (ACPFL9_18595).
* GDP <=> GTP. GTP + Pyruvate <=> GDP + Phosphoenolpyruvate (R00430, EC 2.7.1.40). Catalysed by pyruvate kinase: pyk.
* Guanine <=> GMP. GMP + Diphosphate <=> Guanine + 5-Phospho-alpha-D-ribose 1-diphosphate (R01229, EC 2.4.2.8). Catalysed by hypoxanthine phosphoribosyltransferase: hpt (ACPFL9_00665).
* Xanthine <=> Xanthosine 5'-phosphate. Xanthosine 5'-phosphate + Diphosphate <=> Xanthine + 5-Phospho-alpha-D-ribose 1-diphosphate (R02142, EC 2.4.2.8). Catalysed by hypoxanthine phosphoribosyltransferase: hpt.
* dGTP <=> dGMP. dGTP + H2O <=> dGMP + Diphosphate (R01855, EC 3.6.1.-). Catalysed by XTP/dITP diphosphohydrolase: rdgB (ACPFL9_13130).
* dGTP <=> Deoxyguanosine. dGTP + H2O <=> Deoxyguanosine + Triphosphate (R01856, EC 3.1.5.1). Catalysed by dGTPase: ACPFL9_07335.
* Tetrahydrofolate <=> 10-Formyltetrahydrofolate. 10-Formyltetrahydrofolate + H2O <=> Formate + Tetrahydrofolate (R00944, EC 3.5.1.10). Catalysed by formyltetrahydrofolate deformylase: purU (ACPFL9_02465), purU (ACPFL9_06165), purU (ACPFL9_19230).
* Tetrahydrofolate <=> 10-Formyltetrahydrofolate. L-Methionyl-tRNA + 10-Formyltetrahydrofolate <=> Tetrahydrofolate + N-Formylmethionyl-tRNA (R03940, EC 2.1.2.9). Catalysed by methionyl-tRNA formyltransferase: fmt (ACPFL9_08975).
* Tetrahydrofolate <=> 5,10-Methenyltetrahydrofolate. 5'-Phosphoribosylglycinamide + 5,10-Methenyltetrahydrofolate + H2O <=> 5'-Phosphoribosyl-N-formylglycinamide + Tetrahydrofolate (R04326, EC 2.1.2.2). Catalysed by phosphoribosylglycinamide formyltransferase 1: purN.
* dATP <=> dADP. dATP + Pyruvate <=> dADP + Phosphoenolpyruvate (R01138, EC 2.7.1.40). Catalysed by pyruvate kinase: pyk.
* dADP <=> dAMP. ATP + dAMP <=> ADP + dADP (R01547, EC 2.7.4.3). Catalysed by adenylate kinase: ACPFL9_17030.
* Hypoxanthine <=> Adenine. Adenine + H2O <=> Hypoxanthine + Ammonia (R01244, EC 3.5.4.2). Catalysed by adenine deaminase: ACPFL9_05610.
* IMP <=> Hypoxanthine. IMP + Diphosphate <=> Hypoxanthine + 5-Phospho-alpha-D-ribose 1-diphosphate (R01132, EC 2.4.2.8). Catalysed by hypoxanthine phosphoribosyltransferase: hpt.
* Dimethylallyl diphosphate <=> tRNA containing 6-isopentenyladenosine. Dimethylallyl diphosphate + tRNA adenine <=> Diphosphate + tRNA containing 6-isopentenyladenosine (R01122, EC 2.5.1.75). Catalysed by tRNA dimethylallyltransferase: miaA (ACPFL9_07880).
* 3-Methyl-2-oxobutanoic acid <=> L-Valine. L-Valine + Pyruvate <=> 3-Methyl-2-oxobutanoic acid + L-Alanine (R01215, EC 2.6.1.66). Catalysed by alanine-synthesizing transaminase: ACPFL9_14370, ACPFL9_18110.
* 3-Methyl-2-oxobutanoic acid <=> [Dihydrolipoyllysine-residue (2-methylpropanoyl)transferase] S-(2-methylpropanoyl)dihydrolipoyllysine. 3-Methyl-2-oxobutanoic acid + Enzyme N6-(lipoyl)lysine <=> [Dihydrolipoyllysine-residue (2-methylpropanoyl)transferase] S-(2-methylpropanoyl)dihydrolipoyllysine + CO2 (R01701, EC 1.2.4.4). Catalysed by 2-oxoisovalerate dehydrogenase E1 component subunit beta: ACPFL9_19635.
* 2-Oxobutanoate <=> 2-(alpha-Hydroxypropyl)thiamine diphosphate. 2-Oxobutanoate + Thiamin diphosphate <=> 2-(alpha-Hydroxypropyl)thiamine diphosphate + CO2 (R10996, EC 1.2.4.4). Catalysed by 2-oxoisovalerate dehydrogenase E1 component subunit beta: ACPFL9_19635.
* 2-(alpha-Hydroxypropyl)thiamine diphosphate <=> Enzyme N6-(S-propyldihydrolipoyl)lysine. 2-(alpha-Hydroxypropyl)thiamine diphosphate + Enzyme N6-(lipoyl)lysine <=> Enzyme N6-(S-propyldihydrolipoyl)lysine + Thiamin diphosphate (R10997, EC 1.2.4.4). Catalysed by 2-oxoisovalerate dehydrogenase E1 component subunit beta: ACPFL9_19635.
* (S)-3-Methyl-2-oxopentanoic acid <=> [Dihydrolipoyllysine-residue (2-methylpropanoyl)transferase] S-(2-methylbutanoyl)dihydrolipoyllysine. (S)-3-Methyl-2-oxopentanoic acid + Enzyme N6-(lipoyl)lysine <=> [Dihydrolipoyllysine-residue (2-methylpropanoyl)transferase] S-(2-methylbutanoyl)dihydrolipoyllysine + CO2 (R04225, EC 1.2.4.4). Catalysed by 2-oxoisovalerate dehydrogenase E1 component subunit beta: ACPFL9_19635.
* alpha-D-Glucose <=> D-Fructose (R00878, EC 5.3.1.5). Catalysed by xylose isomerase: xylA (ACPFL9_18580).
* D-Fructose <=> D-Fructose 6-phosphate. ATP + D-Fructose <=> ADP + D-Fructose 6-phosphate (R00760, EC 2.7.1.4). Catalysed by fructokinase: ACPFL9_02235.
* beta-D-Glucose <=> beta-D-Glucose 6-phosphate. ATP + beta-D-Glucose <=> ADP + beta-D-Glucose 6-phosphate (R01600, EC 2.7.1.2). Catalysed by glucokinase: ACPFL9_07250, ACPFL9_08340.
* beta-D-Glucose <=> beta-D-Glucose 6-phosphate. Polyphosphate + beta-D-Glucose <=> Polyphosphate + beta-D-Glucose 6-phosphate (R02187, EC 2.7.1.63). Catalysed by polyphosphate glucokinase: ppgK.
* CDP <=> CMP. ATP + CMP <=> ADP + CDP (R00512, EC 2.7.4.25). Catalysed by CMP/dCMP kinase: cmk (ACPFL9_08270).
* dCTP <=> dUTP. dCTP + H2O <=> dUTP + Ammonia (R02325, EC 3.5.4.13). Catalysed by dCTP deaminase: dcd (ACPFL9_18425).
* Cadaverine <=> 5-Aminopentanal. Cadaverine + H2O + Oxygen <=> 5-Aminopentanal + Ammonia + Hydrogen peroxide (R06740, EC 1.4.3.21). Catalysed by primary-amine oxidase: ACPFL9_03120.
* L-Serine <=> D-Serine (R00589, EC 5.1.1.10). Catalysed by amino-acid racemase: alr.
* L-Serine <=> L-Cysteine. L-Serine + Hydrogen sulfide <=> L-Cysteine + H2O (R00891, EC 4.2.1.22). Catalysed by cystathionine beta-synthase: ACPFL9_10200.
* L-Serine <=> 5,10-Methylenetetrahydromethanopterin. L-Serine + 5,6,7,8-Tetrahydromethanopterin <=> 5,10-Methylenetetrahydromethanopterin + Glycine + H2O (R09099, EC 2.1.2.1). Catalysed by glycine hydroxymethyltransferase: glyA.
* Uroporphyrinogen I <=> Coproporphyrinogen I. Uroporphyrinogen I <=> Coproporphyrinogen I + 4 CO2 (R04972, EC 4.1.1.37). Catalysed by uroporphyrinogen decarboxylase: hemE.
* Hydroxyproline <=> L-1-Pyrroline-3-hydroxy-5-carboxylate. Hydroxyproline + NAD+ <=> L-1-Pyrroline-3-hydroxy-5-carboxylate + NADH + H+ (R03291, EC 1.5.1.2). Catalysed by pyrroline-5-carboxylate reductase: proC.
* Hydroxyproline <=> L-1-Pyrroline-3-hydroxy-5-carboxylate. Hydroxyproline + NADP+ <=> L-1-Pyrroline-3-hydroxy-5-carboxylate + NADPH + H+ (R03293, EC 1.5.1.2). Catalysed by pyrroline-5-carboxylate reductase: proC.
* alpha-D-Ribose 1-phosphate <=> D-Ribose 5-phosphate (R01057, EC 5.4.2.2). Catalysed by phosphoglucomutase: pgm.
* UMP <=> Uracil. UMP + Diphosphate <=> Uracil + 5-Phospho-alpha-D-ribose 1-diphosphate (R00966, EC 2.4.2.9). Catalysed by uracil phosphoribosyltransferase: upp (ACPFL9_03995); pyrimidine operon attenuation protein / uracil phosphoribosyltransferase: pyrR (ACPFL9_11720).
* Thiamin diphosphate <=> Thiamin monophosphate. Thiamin diphosphate + H2O <=> Thiamin monophosphate + Orthophosphate (R00615, EC 3.6.1.-). Catalysed by ribosome biogenesis GTPase / thiamine phosphate phosphatase: rsgA.
* Thiamin diphosphate <=> Thiamin triphosphate. Thiamin diphosphate + ADP <=> Thiamin triphosphate + AMP (R11319, EC 2.7.4.3). Catalysed by adenylate kinase: ACPFL9_17030.
* Links Ubiquinol and Ubiquinone. 2 Ubiquinol + Oxygen + 4 H+ <=> 2 Ubiquinone + 2 H2O + 4 H+ (R11325, EC 7.1.1.7). Catalysed by cytochrome bd ubiquinol oxidase subunit II: cydB (ACPFL9_08700).
* UDP-N-acetylmuramoyl-L-alanyl-D-glutamyl-6-carboxy-L-lysyl-D-alanyl-D-alanine <=> Undecaprenyl-diphospho-N-acetylmuramoyl-L-alanyl-D-glutamyl-meso-2,6-diaminopimeloyl-D-alanyl-D-alanine. UDP-N-acetylmuramoyl-L-alanyl-D-glutamyl-6-carboxy-L-lysyl-D-alanyl-D-alanine + di-trans,poly-cis-Undecaprenyl phosphate <=> UMP + Undecaprenyl-diphospho-N-acetylmuramoyl-L-alanyl-D-glutamyl-meso-2,6-diaminopimeloyl-D-alanyl-D-alanine (R05630, EC 2.7.8.13). Catalysed by phospho-N-acetylmuramoyl-pentapeptide-transferase: mraY (ACPFL9_08435).
* Undecaprenyl-diphospho-N-acetylmuramoyl-L-alanyl-D-glutamyl-meso-2,6-diaminopimeloyl-D-alanyl-D-alanine <=> Undecaprenyl-diphospho-N-acetylmuramoyl-(N-acetylglucosamine)-L-alanyl-D-glutamyl-meso-2,6-diaminopimeloyl-D-alanyl-D-alanine. Undecaprenyl-diphospho-N-acetylmuramoyl-L-alanyl-D-glutamyl-meso-2,6-diaminopimeloyl-D-alanyl-D-alanine + UDP-N-acetyl-alpha-D-glucosamine <=> Undecaprenyl-diphospho-N-acetylmuramoyl-(N-acetylglucosamine)-L-alanyl-D-glutamyl-meso-2,6-diaminopimeloyl-D-alanyl-D-alanine + UDP (R05032, EC 2.4.1.227). Catalysed by UDP-N-acetylglucosamine--N-acetylmuramyl-(pentapeptide) pyrophosphoryl-undecaprenol N-acetylglucosamine transferase: murG (ACPFL9_08450).
* alpha,alpha-Trehalose <=> D-Glucose. alpha,alpha-Trehalose + Orthophosphate <=> D-Glucose + beta-D-Glucose 1-phosphate (R02727, EC 2.4.1.64). Catalysed by alpha,alpha-trehalose phosphorylase: ACPFL9_01880.
* alpha,alpha'-Trehalose 6-phosphate <=> alpha,alpha-Trehalose. alpha,alpha'-Trehalose 6-phosphate + H2O <=> alpha,alpha-Trehalose + Orthophosphate (R02778, EC 3.1.3.12). Catalysed by trehalose 6-phosphate phosphatase: otsB (ACPFL9_04570).
* L-Arabinose <=> L-Ribulose (R01761, EC 5.3.1.4). Catalysed by L-arabinose isomerase: araA (ACPFL9_18605).
* Nicotinate D-ribonucleotide <=> Deamino-NAD+. Deamino-NAD+ + H2O <=> AMP + Nicotinate D-ribonucleotide (R03004, EC 3.6.1.22). Catalysed by NAD+ diphosphatase: nudC (ACPFL9_13975).
* dGDP <=> dGTP. dGTP + Pyruvate <=> dGDP + Phosphoenolpyruvate (R01858, EC 2.7.1.40). Catalysed by pyruvate kinase: pyk.
* dGDP <=> dGMP. ATP + dGMP <=> ADP + dGDP (R02090, EC 2.7.4.8). Catalysed by guanylate kinase: gmk.
* dCDP <=> dCMP. ATP + dCMP <=> ADP + dCDP (R01665, EC 2.7.4.25). Catalysed by CMP/dCMP kinase: cmk.
* Links Enzyme N6-(lipoyl)lysine + 4-Methyl-2-oxopentanoate and [Dihydrolipoyllysine-residue (2-methylpropanoyl)transferase] S-(3-methylbutanoyl)dihydrolipoyllysine. 4-Methyl-2-oxopentanoate + Enzyme N6-(lipoyl)lysine <=> [Dihydrolipoyllysine-residue (2-methylpropanoyl)transferase] S-(3-methylbutanoyl)dihydrolipoyllysine + CO2 (R01702, EC 1.2.4.4). Catalysed by 2-oxoisovalerate dehydrogenase E1 component subunit beta: ACPFL9_19635.
* L-Alanine <=> Pyruvate. L-Alanine + NAD+ + H2O <=> Pyruvate + Ammonia + NADH + H+ (R00396, EC 1.4.1.1). Catalysed by alanine dehydrogenase: ald (ACPFL9_19520).
* L-Alanine <=> D-Alanine (R00401, EC 5.1.1.1). Catalysed by alanine racemase: alr (ACPFL9_06140), alr (ACPFL9_14710).
* L-Arginine <=> D-Arginine (R00567, EC 5.1.1.10). Catalysed by amino-acid racemase: alr.
* Indole <=> L-Tryptophan. L-Serine + Indole <=> L-Tryptophan + H2O (R00674, EC 4.2.1.20). Catalysed by tryptophan synthase alpha chain: trpA.
* O-Phospho-L-serine <=> L-Cysteine. O-Phospho-L-serine + Hydrogen sulfide <=> L-Cysteine + Orthophosphate (R07274, EC 2.5.1.47). Catalysed by cysteine synthase: cysK.
* Thymine <=> Thymidine. Thymidine + Orthophosphate <=> Thymine + 2-Deoxy-D-ribose 1-phosphate (R01570, EC 2.4.2.4). Catalysed by thymidine phosphorylase: ACPFL9_06310.
* Urea <=> HCO3-. Urea + 2 H2O <=> HCO3- + 2 Ammonia (R13420, EC 3.5.1.5). Catalysed by urease subunit alpha: ureC (ACPFL9_01395).
* ADP-glucose <=> alpha-Maltose 1-phosphate. ADP-glucose + D-Glucose 1-phosphate <=> ADP + alpha-Maltose 1-phosphate (R11530, EC 2.4.1.342). Catalysed by alpha-maltose-1-phosphate synthase: glgA (ACPFL9_11065).
* Starch <=> Dextrin. Starch <=> Dextrin + Maltose (R02112, EC 3.2.1.1). Catalysed by maltose alpha-D-glucosyltransferase / alpha-amylase: treS (ACPFL9_04500).
* Maltodextrin <=> Maltose. Maltodextrin + H2O <=> Maltose (R11262, EC 3.2.1.1). Catalysed by maltose alpha-D-glucosyltransferase / alpha-amylase: treS.
* Maltose <=> alpha,alpha-Trehalose (R01557, EC 5.4.99.16). Catalysed by maltose alpha-D-glucosyltransferase / alpha-amylase: treS.
* Tyramine <=> 4-Hydroxyphenylacetaldehyde. Tyramine + H2O + Oxygen <=> 4-Hydroxyphenylacetaldehyde + Ammonia + Hydrogen peroxide (R02382, EC 1.4.3.21). Catalysed by primary-amine oxidase: ACPFL9_03120.
* 1,3-Diaminopropane <=> 3-Aminopropanal. 1,3-Diaminopropane + Oxygen + H2O <=> 3-Aminopropanal + Ammonia + Hydrogen peroxide (R03139, EC 1.4.3.21). Catalysed by primary-amine oxidase: ACPFL9_03120.
* Galactosylceramide <=> GM4. Galactosylceramide + N-Acetylneuraminate <=> GM4 + H2O (R04018, EC 3.2.1.18). Catalysed by sialidase-1: ACPFL9_17700.
* 2-Hydroxyhepta-2,4-dienedioate <=> 2,4-Dihydroxyhept-2-enedioate. 2-Hydroxyhepta-2,4-dienedioate + H2O <=> 2,4-Dihydroxyhept-2-enedioate (R06897, EC 4.2.1.-). Catalysed by 2-oxo-hept-3-ene-1,7-dioate hydratase: hpaH (ACPFL9_19745).
* 2-Oxohept-3-enedioate <=> 2,4-Dihydroxyhept-2-enedioate. 2-Oxohept-3-enedioate + H2O <=> 2,4-Dihydroxyhept-2-enedioate (R04132, EC 4.2.1.-). Catalysed by 2-oxo-hept-3-ene-1,7-dioate hydratase: hpaH.
* L-Ribulose 5-phosphate <=> L-Ribulose. ATP + L-Ribulose <=> ADP + L-Ribulose 5-phosphate (R02439, EC 2.7.1.16). Catalysed by L-ribulokinase: araB.
* Dopamine <=> 3,4-Dihydroxyphenylacetaldehyde. Dopamine + H2O + Oxygen <=> 3,4-Dihydroxyphenylacetaldehyde + Ammonia + Hydrogen peroxide (R04300, EC 1.4.3.21). Catalysed by primary-amine oxidase: ACPFL9_03120.
* 5-Oxoproline <=> L-Glutamate. ATP + 5-Oxoproline + 2 H2O <=> ADP + Orthophosphate + L-Glutamate (R00251, EC 3.5.2.9). Catalysed by 5-oxoprolinase (ATP-hydrolysing) subunit A: ACPFL9_19705.
* Glycerone <=> Glycerone phosphate. Phosphoenolpyruvate + Glycerone <=> Pyruvate + Glycerone phosphate (R01012, EC 2.7.1.121). Catalysed by phosphoenolpyruvate---glycerone phosphotransferase subunit DhaK: dhaK (ACPFL9_01070); phosphoenolpyruvate---glycerone phosphotransferase subunit DhaL: dhaL (ACPFL9_01075), dhaL (ACPFL9_09445); phosphoenolpyruvate---glycerone phosphotransferase subunit DhaM: dhaM (ACPFL9_01080).
* N-Methylputrescine <=> 1-Methylpyrrolinium. N-Methylputrescine + Oxygen + H+ <=> 1-Methylpyrrolinium + Hydrogen peroxide + Ammonia (R04027, EC 1.4.3.21). Catalysed by primary-amine oxidase: ACPFL9_03120.
* 3,4-Dihydroxymandelaldehyde <=> 3,4-Dihydroxyphenylethyleneglycol. 3,4-Dihydroxyphenylethyleneglycol + NAD+ <=> 3,4-Dihydroxymandelaldehyde + NADH + H+ (R04880, EC 1.1.1.1). Catalysed by alcohol dehydrogenase, propanol-preferring: adhP.
* D-Galactose <=> D-Tagatose (R13545, EC 5.3.1.4). Catalysed by L-arabinose isomerase: araA.
* Raffinose <=> Sucrose. Raffinose + H2O <=> D-Galactose + Sucrose (R01103, EC 3.2.1.22). Catalysed by alpha-galactosidase: ACPFL9_16710.
* Melibiose <=> D-Glucose. Melibiose + H2O <=> D-Galactose + D-Glucose (R01101, EC 3.2.1.22). Catalysed by alpha-galactosidase: ACPFL9_16710.
* D-Gal alpha 1->6D-Gal alpha 1->6D-Glucose <=> D-Galactose. D-Gal alpha 1->6D-Gal alpha 1->6D-Glucose + H2O <=> D-Galactose + Melibiose (R05549, EC 3.2.1.22). Catalysed by alpha-galactosidase: ACPFL9_16710.
* Raffinose <=> Stachyose. Stachyose + H2O <=> Raffinose + D-Galactose (R03634, EC 3.2.1.22). Catalysed by alpha-galactosidase: ACPFL9_16710.
* sn-Glycerol 3-phosphate <=> Glycerol. ATP + Glycerol <=> ADP + sn-Glycerol 3-phosphate (R00847, EC 2.7.1.30). Catalysed by glycerol kinase: glpK (ACPFL9_11625), glpK (ACPFL9_18010).
* N-Acetyl-D-glucosamine 6-phosphate <=> N-Acetylmuramic acid 6-phosphate. (R)-Lactate + N-Acetyl-D-glucosamine 6-phosphate <=> N-Acetylmuramic acid 6-phosphate + H2O (R08555, EC 4.2.1.126). Catalysed by N-acetylmuramic acid 6-phosphate etherase: murQ (ACPFL9_06015).
* Lactosylceramide <=> Globotriaosylceramide. H2O + Globotriaosylceramide <=> D-Galactose + Lactosylceramide (R05961, EC 3.2.1.22). Catalysed by alpha-galactosidase: ACPFL9_16710.
* CDP-diacylglycerol <=> Phosphatidylglycerophosphate. CDP-diacylglycerol + sn-Glycerol 3-phosphate <=> CMP + Phosphatidylglycerophosphate (R01801, EC 2.7.8.5). Catalysed by CDP-diacylglycerol---glycerol-3-phosphate 3-phosphatidyltransferase: pgsA (ACPFL9_07840).
* Cardiolipin <=> Phosphatidylglycerol. 2 Phosphatidylglycerol <=> Cardiolipin + Glycerol (R07390, EC 2.7.8.-). Catalysed by cardiolipin synthase A/B: cls (ACPFL9_18260).
* D-Glucose 6-phosphate <=> D-Glucose. ATP + D-Glucose <=> ADP + D-Glucose 6-phosphate (R00299, EC 2.7.1.2). Catalysed by glucokinase: ACPFL9_07250, ACPFL9_08340.
* D-Ornithine <=> D-Arginine. D-Arginine + H2O <=> D-Ornithine + Urea (R02458, EC 3.5.3.10). Catalysed by guanidinobutyrase / D-arginase: speB (ACPFL9_05365), speB (ACPFL9_20075).
* Glutathione <=> Cys-Gly. Glutathione + H2O <=> Cys-Gly + L-Glutamate (R00494, EC 3.4.19.13). Catalysed by gamma-glutamyltranspeptidase / glutathione hydrolase: ggt (ACPFL9_17360).
* Cys-Gly <=> Glycine + L-Cysteine. Cys-Gly + H2O <=> L-Cysteine + Glycine (R00899, EC 3.4.11.2). Catalysed by aminopeptidase N: pepN (ACPFL9_11035), pepN (ACPFL9_12255).
* Glutathione <=> (5-L-Glutamyl)-L-amino acid. Glutathione + L-Amino acid <=> Cys-Gly + (5-L-Glutamyl)-L-amino acid (R01262, EC 2.3.2.2). Catalysed by gamma-glutamyltranspeptidase / glutathione hydrolase: ggt.
* R-S-Glutathione <=> R-S-Cysteinylglycine. R-S-Glutathione + H2O <=> R-S-Cysteinylglycine + L-Glutamate (R03916, EC 2.3.2.2). Catalysed by gamma-glutamyltranspeptidase / glutathione hydrolase: ggt.
* R-S-Cysteinylglycine <=> S-Substituted L-cysteine. R-S-Cysteinylglycine + H2O <=> S-Substituted L-cysteine + Glycine (R04951, EC 3.4.11.2). Catalysed by aminopeptidase N: pepN.
* 4-Hydroxy-2-oxoglutarate <=> Glyoxylate. 4-Hydroxy-2-oxoglutarate <=> Pyruvate + Glyoxylate (R00470, EC 4.1.3.42). Catalysed by 2-dehydro-3-deoxyphosphogluconate aldolase / (4S)-4-hydroxy-2-oxoglutarate aldolase: eda.
* ITP <=> IMP. ITP + H2O <=> IMP + Diphosphate (R00720, EC 3.6.1.66). Catalysed by XTP/dITP diphosphohydrolase: rdgB.
* ITP <=> IDP. ATP + IDP <=> ADP + ITP (R00722, EC 2.7.4.6). Catalysed by nucleoside-diphosphate kinase: ndk.
* Ethanol <=> Acetaldehyde. Ethanol + NADP+ <=> Acetaldehyde + NADPH + H+ (R00746, EC 1.1.1.2). Catalysed by alcohol dehydrogenase (NADP+): ACPFL9_10570.
* Ethanol <=> Acetaldehyde. Ethanol + NAD+ <=> Acetaldehyde + NADH + H+ (R00754, EC 1.1.1.1). Catalysed by alcohol dehydrogenase, propanol-preferring: adhP.
* D-Xylose <=> D-Xylulose (R01432, EC 5.3.1.5). Catalysed by xylose isomerase: xylA.
* O-Acetyl-L-homoserine <=> L-Homoserine. Acetyl-CoA + L-Homoserine <=> CoA + O-Acetyl-L-homoserine (R01776, EC 2.3.1.31). Catalysed by homoserine O-acetyltransferase/O-succinyltransferase: metX.
* Nicotinamide D-ribonucleotide <=> NAD+. NAD+ + H2O <=> AMP + Nicotinamide D-ribonucleotide (R00103, EC 3.6.1.22). Catalysed by NAD+ diphosphatase: nudC.
* Nicotinamide D-ribonucleotide <=> NAD+. ATP + Nicotinamide D-ribonucleotide <=> Diphosphate + NAD+ (R00137, EC 2.7.7.18). Catalysed by nicotinate-nucleotide adenylyltransferase: nadD.
* L-Rhamnose <=> L-Rhamnulose (R02437, EC 5.3.1.14). Catalysed by L-rhamnose isomerase / sugar isomerase: rhaI (ACPFL9_18670).
* Deoxyuridine <=> Uracil. Deoxyuridine + Orthophosphate <=> Uracil + 2-Deoxy-D-ribose 1-phosphate (R02484, EC 2.4.2.4). Catalysed by thymidine phosphorylase: ACPFL9_06310.
* 2-Deoxy-D-ribose 5-phosphate <=> D-Glyceraldehyde 3-phosphate. 2-Deoxy-D-ribose 5-phosphate <=> D-Glyceraldehyde 3-phosphate + Acetaldehyde (R01066, EC 4.1.2.4). Catalysed by deoxyribose-phosphate aldolase: deoC (ACPFL9_06805).
* UDP-N-acetylmuramoyl-L-alanine <=> UDP-N-acetylmuramoyl-L-alanyl-D-glutamate. ATP + UDP-N-acetylmuramoyl-L-alanine + D-Glutamate <=> ADP + Orthophosphate + UDP-N-acetylmuramoyl-L-alanyl-D-glutamate (R02783, EC 6.3.2.9). Catalysed by UDP-N-acetylmuramoylalanine--D-glutamate ligase: murD (ACPFL9_08440).
* UDPMurNAc(oyl-L-Ala-D-gamma-Glu-L-Lys-D-Ala-D-Ala) <=> MurAc(oyl-L-Ala-D-gamma-Glu-L-Lys-D-Ala-D-Ala)-diphospho-undecaprenol. UDPMurNAc(oyl-L-Ala-D-gamma-Glu-L-Lys-D-Ala-D-Ala) + di-trans,poly-cis-Undecaprenyl phosphate <=> UMP + MurAc(oyl-L-Ala-D-gamma-Glu-L-Lys-D-Ala-D-Ala)-diphospho-undecaprenol (R05629, EC 2.7.8.13). Catalysed by phospho-N-acetylmuramoyl-pentapeptide-transferase: mraY.
* MurAc(oyl-L-Ala-D-gamma-Glu-L-Lys-D-Ala-D-Ala)-diphospho-undecaprenol <=> Undecaprenyl-diphospho-N-acetylmuramoyl-(N-acetylglucosamine)-L-alanyl-gamma-D-glutamyl-L-lysyl-D-alanyl-D-alanine. MurAc(oyl-L-Ala-D-gamma-Glu-L-Lys-D-Ala-D-Ala)-diphospho-undecaprenol + UDP-N-acetyl-alpha-D-glucosamine <=> Undecaprenyl-diphospho-N-acetylmuramoyl-(N-acetylglucosamine)-L-alanyl-gamma-D-glutamyl-L-lysyl-D-alanyl-D-alanine + UDP (R05662, EC 2.4.1.227). Catalysed by UDP-N-acetylglucosamine--N-acetylmuramyl-(pentapeptide) pyrophosphoryl-undecaprenol N-acetylglucosamine transferase: murG.
* XTP <=> Xanthosine 5'-phosphate. XTP + H2O <=> Xanthosine 5'-phosphate + Diphosphate (R02720, EC 3.6.1.66). Catalysed by XTP/dITP diphosphohydrolase: rdgB.
* Pantetheine <=> Pantetheine 4'-phosphate. ATP + Pantetheine <=> ADP + Pantetheine 4'-phosphate (R02971, EC 2.7.1.33). Catalysed by type I pantothenate kinase: coaA.
* 3-Carboxy-cis,cis-muconate <=> 3,4-Dihydroxybenzoate. 3,4-Dihydroxybenzoate + Oxygen <=> 3-Carboxy-cis,cis-muconate (R01631, EC 1.13.11.3). Catalysed by protocatechuate 3,4-dioxygenase, alpha subunit: pcaG (ACPFL9_20315); protocatechuate 3,4-dioxygenase, beta subunit: pcaH (ACPFL9_20320).
* Carbamate <=> Carbamoyl phosphate. ATP + Carbamate <=> ADP + Carbamoyl phosphate (R01395, EC 6.3.5.5). Catalysed by carbamoyl-phosphate synthase large subunit: carB; carbamoyl-phosphate synthase small subunit: carA.
* D-Allose 6-phosphate <=> D-Allulose 6-phosphate (R09030, EC 5.3.1.6). Catalysed by ribose 5-phosphate isomerase B: ACPFL9_09350.
* Aminoacetone <=> Methylglyoxal. Aminoacetone + H2O + Oxygen <=> Methylglyoxal + Ammonia + Hydrogen peroxide (R02529, EC 1.4.3.21). Catalysed by primary-amine oxidase: ACPFL9_03120.
* Glutaminyl-tRNA <=> L-Glutamyl-tRNA(Gln). Glutaminyl-tRNA + L-Glutamate + Orthophosphate + ADP <=> L-Glutamyl-tRNA(Gln) + L-Glutamine + ATP + H2O (R03905, EC 6.3.5.7). Catalysed by aspartyl-tRNA(Asn)/glutamyl-tRNA(Gln) amidotransferase subunit A: gatA (ACPFL9_07170); aspartyl-tRNA(Asn)/glutamyl-tRNA(Gln) amidotransferase subunit B: gatB (ACPFL9_07175); aspartyl-tRNA(Asn)/glutamyl-tRNA(Gln) amidotransferase subunit C: gatC (ACPFL9_07165).
* alpha-D-Galactosyl-(1->4)-beta-D-galactosyl-(1->4)-beta-D-glucosyl-(1<->1)-ceramide <=> Lactosylceramide. alpha-D-Galactosyl-(1->4)-beta-D-galactosyl-(1->4)-beta-D-glucosyl-(1<->1)-ceramide + H2O <=> D-Galactose + Lactosylceramide (R03618, EC 3.2.1.22). Catalysed by alpha-galactosidase: ACPFL9_16710.
* GM3 <=> Lactosylceramide. Lactosylceramide + N-Acetylneuraminate <=> GM3 + H2O (R03491, EC 3.2.1.18). Catalysed by sialidase-1: ACPFL9_17700.
* trans-3-Chloroallyl aldehyde <=> trans-3-Chloro-2-propene-1-ol. trans-3-Chloro-2-propene-1-ol + NAD+ <=> trans-3-Chloroallyl aldehyde + NADH + H+ (R05233, EC 1.1.1.1). Catalysed by alcohol dehydrogenase, propanol-preferring: adhP.
* cis-3-Chloroallyl aldehyde <=> cis-3-Chloro-2-propene-1-ol. cis-3-Chloro-2-propene-1-ol + NAD+ <=> cis-3-Chloroallyl aldehyde + NADH + H+ (R05234, EC 1.1.1.1). Catalysed by alcohol dehydrogenase, propanol-preferring: adhP.
* Chloroacetic acid <=> Glycolate. Chloroacetic acid + H2O <=> Glycolate + Hydrochloric acid (R05287, EC 3.8.1.2). Catalysed by 2-haloacid dehalogenase: ACPFL9_09595, ACPFL9_10410.
* Propan-2-ol <=> Acetone. Propan-2-ol + NAD+ <=> Acetone + NADH + H+ (R10703, EC 1.1.1.-). Catalysed by alcohol dehydrogenase: exaC (ACPFL9_15605).
* (S)-2-Aminobutanoate <=> 2-Oxobutanoate. (S)-2-Aminobutanoate + 2-Oxoglutarate <=> 2-Oxobutanoate + L-Glutamate (R10991, EC 2.6.1.42). Catalysed by branched-chain amino acid aminotransferase: ACPFL9_12780.
* Acyl-[acyl-carrier protein] + Malonyl-[acyl-carrier protein] <=> 3-Oxoacyl-[acyl-carrier protein] + CO2 + Acyl-carrier protein (R02768, EC 2.3.1.179). Catalysed by 3-oxoacyl-[acyl-carrier-protein] synthase II: ACPFL9_12485.

## Other genes on the map
* atpB (ACPFL9_13290): F-type H+-transporting ATPase subunit a [K02108]
* atpE (ACPFL9_13285): F-type H+-transporting ATPase subunit c [K02110]
* atpA (ACPFL9_13270): F-type H+/Na+-transporting ATPase subunit alpha [K02111; EC 7.1.2.2, 7.2.2.1]
* atpD (ACPFL9_13260): F-type H+/Na+-transporting ATPase subunit beta [K02112; EC 7.1.2.2, 7.2.2.1]
* ctaD (ACPFL9_11455): cytochrome c oxidase subunit I [K02274; EC 7.1.1.9]
* coxB (ACPFL9_11460): cytochrome c oxidase subunit II [K02275; EC 7.1.1.9]
* dacB (ACPFL9_00650): D-alanyl-D-alanine carboxypeptidase/D-alanyl-D-alanine endopeptidase [K07259; EC 3.4.16.4, 3.4.21.-]
* ACPFL9_18440: M15 family metallopeptidase [K07260; EC 3.4.17.14]

## Modules complete in this genome
* Valine/isoleucine biosynthesis, pyruvate => valine / 2-oxobutanoate => isoleucine (M00019)
* Cysteine biosynthesis, serine => cysteine (M00021)
* Shikimate pathway, phosphoenolpyruvate + erythrose-4P => chorismate (M00022)
* C10-C20 isoprenoid biosynthesis, bacteria (M00364)
* C10-C20 isoprenoid biosynthesis, archaea (M00365)
* Histidine biosynthesis, PRPP => histidine (M00026)
* Ornithine biosynthesis, glutamate => ornithine (M00028)
* De novo purine biosynthesis, PRPP + glutamine => IMP (M00048)
* Adenine ribonucleotide biosynthesis, IMP => ADP,ATP (M00049)
* Deoxyribonucleotide biosynthesis, ADP/GDP/CDP/UDP => dATP/dGTP/dCTP/dUTP (M00053)
* beta-Oxidation, acyl-CoA synthesis (M00086)
* Formaldehyde assimilation, ribulose monophosphate pathway (M00345)
* Histidine degradation, histidine => N-formiminoglutamate => glutamate (M00045)
* Succinate dehydrogenase, prokaryotes (M00149)
* Citrate cycle, second carbon oxidation, 2-oxoglutarate => oxaloacetate (M00011)
* Glycolysis, core module involving three-carbon compounds (M00002)
* Gluconeogenesis, oxaloacetate => fructose-6P (M00003)
* Pentose phosphate pathway, oxidative phase, glucose-6P => ribulose-5P (M00006)
* Glycolysis (Embden-Meyerhof pathway), glucose => pyruvate (M00001)
* Pentose phosphate pathway, non-oxidative phase, fructose-6P => ribose-5P (M00007)
* Proline biosynthesis, glutamate => proline (M00015)
* Lysine biosynthesis, succinyl-DAP pathway, aspartate => lysine (M00016)
* Coenzyme A biosynthesis, pantothenate => CoA (M00120)
* C5 isoprenoid biosynthesis, non-mevalonate pathway (M00096)
* Cytochrome c oxidase, prokaryotes (M00155)
* UDP-Glc biosynthesis, Glc => UDP-Glc (M00549)
* Glycine cleavage system (M00621)
* Galactose degradation, Leloir pathway, galactose => alpha-D-glucose-1P (M00632)
* UDP-Gal biosynthesis, Gal => UDP-Gal (M00554)
* Isoleucine biosynthesis, threonine => 2-oxobutanoate => isoleucine (M00570)
* F-type ATPase, prokaryotes and chloroplasts (M00157)
* Leucine biosynthesis, 2-oxoisovalerate => 2-oxoisocaproate (M00432)
* Pyruvate oxidation, pyruvate => acetyl-CoA (M00307)
* dTDP-L-Rha biosynthesis, Glc-1P => dTDP-L-Rha (M00793)
* Lipoic acid biosynthesis, plants and bacteria, octanoyl-ACP => dihydrolipoyl-E2/H (M00881)
* Pyrimidine deoxyribonucleotide biosynthesis, UDP => dTTP (M00938)
* Betaine degradation, bacteria, betaine => pyruvate (M00975)
* UDP-GlcNAc biosynthesis, prokaryotes, Fru-6P => UDP-GlcNAc (M00909)
* Pyridoxal phosphate biosynthesis, R5P + glyceraldehyde-3P + glutamine => pyridoxal-P (M00916)
* UDP-MurNAc biosynthesis, Fru-6P => UDP-MurNAc (M00995)
* UDP-ManNAcA biosynthesis, UDP-GlcNAc => UDP-ManNAcA (M01014)
* UDP-Galf biosynthesis, UDP-Glc => UDP-Galf (M01004)
* Methylcitrate cycle (M00982)
